SRR9275158.asm1 (Gibbons-Lab/2021_microbiome_course_data): Alternate Carbon and Nitrogen source, Amines and Polyamines Metabolism
Organism: an organism or community that the file does not name
7 reactions and 2 genes.
The model file names no subsystems; reactions are grouped by the subsystem or pathway that their identifiers have in BiGG, VMH, KEGG or MetaCyc, so a group may be only a fragment of its pathway.

reaction | equation | compartment | EC | gene rule | PMID
BETALDHy: Betaine-aldehyde dehydrogenase | Betaine aldehyde + H2O + NADP+ -> Glycine betaine + 2 H+ + NADPH | cytosol | 1.2.1.8 | k141_96_6 | -
CHOLSH: CHOLINE-SULFATASE-RXN | Choline sulfate + H2O -> Choline + H+ + Sulfate | cytosol | 3.1.6.6 | k141_84_3 | -
CRNDH: Carnitine 3 dehydrogenase | L-Carnitine + NAD+ -> 3 dehydrocarnitine + H+ + NADH | cytosol | - | - | -
OCOAT4: 3 oxoacid CoA transferase  Succinyl CoA dehydrocarnitine | 3 dehydrocarnitine + Succinyl-CoA -> 3 dehydrocarnitine coenzyme A + Succinate | cytosol | - | - | -
GLYBACT1r: Glycine betaine CoA C acetyltransferase | CoA + 3 dehydrocarnitine coenzyme A <-> Acetyl-CoA + Glycine betaine coenzyme A | cytosol | - | - | -
GLYBCOAT: Glycine betaine CoA thioesterase | Glycine betaine coenzyme A + H2O -> CoA + Glycine betaine + H+ | cytosol | - | - | -
GGGABADxr: Gamma glutamyl gamma aminobutyric acid dehydrogenase | Gamma-glutamyl-gamma-butyraldehyde + H2O + NAD+ <-> Gamma-glutamyl-gamma aminobutyric acid + 2 H+ + NADH | cytosol | - | - | -

Genes: k141_96_6, k141_84_3